AGORA2 Bacillus subtilis subsp subtilis str NCIB 3610: genome-scale metabolic model of Bacillus subtilis subsp subtilis str NCIB 3610 (version 2.01)
AGORA2 reconstructs the metabolism of human-associated microbes: drafts from KBase/ModelSEED refined with the DEMETER pipeline (Heinken et al. 2023, PMID 36658342).

The model has 1635 reactions, 1339 metabolites and 1101 genes. Metabolites by compartment: cytosol 1149, extracellular space 190.

Subsystems (reactions, genes):
- Transport, extracellular: 217, 202
- Exchange/demand reaction: 208, 119
- Glycerophospholipid metabolism: 180, 27
- Fatty acid synthesis: 144, 15
- Cell wall biosynthesis: 80, 38
- Nucleotide interconversion: 64, 46
- Valine, leucine, and isoleucine metabolism: 42, 37
- Arginine and proline metabolism: 31, 30
- Glycolysis/gluconeogenesis: 31, 38
- Methionine and cysteine metabolism: 28, 35
- Starch and sucrose metabolism: 25, 13
- Ubiquinone and other terpenoid-quinone biosynthesis: 24, 11
- Glycine, serine, alanine, and threonine metabolism: 23, 25
- Reactions with no subsystem: 23, 37
- Pentose phosphate pathway: 23, 18
- Folate metabolism: 21, 22
- Pyrimidine synthesis: 21, 13
- Citric acid cycle: 18, 18
- Peptide metabolism: 18, 4
- Pyruvate metabolism: 17, 24
- Histidine metabolism: 17, 19
- Thiamine metabolism: 16, 20
- Pentose and glucuronate interconversions: 15, 13
- NAD metabolism: 15, 14
- Terpenoid backbone biosynthesis: 15, 8
- Butanoate metabolism: 13, 18
- Vitamin B12 metabolism: 13, 8
- Vitamin B2 metabolism: 13, 16
- Purine synthesis: 12, 12
- Pyrimidine catabolism: 12, 9
- Purine catabolism: 11, 14
- Glutamate metabolism: 11, 18
- CoA synthesis: 11, 11
- Aminosugar metabolism: 11, 12
- Alanine and aspartate metabolism: 11, 20
- Phenylalanine metabolism: 11, 18
- Heme synthesis: 10, 12
- Fructose and mannose metabolism: 10, 12
- Glyoxylate and dicarboxylate metabolism: 10, 15
- Inositol phosphate metabolism: 9, 6
- Drug metabolism: 9, 5
- Tryptophan metabolism: 9, 13
- Lysine metabolism: 8, 8
- Propanoate metabolism: 8, 11
- Fatty acid oxidation: 8, 8
- Urea cycle: 7, 6
- Plant polysaccharide degradation: 6, 6
- Galactose metabolism: 6, 9
- Unassigned: 6, 4
- Vitamin B6 metabolism: 5, 5
- Biotin metabolism: 5, 8
- Sulfur metabolism: 5, 10
- Cholesterol metabolism: 5, 5
- Naphthalene degradation: 5, 4
- Glutathione metabolism: 4, 6
- Methane metabolism: 4, 4
- Beta-alanine metabolism: 4, 6
- Nucleotide salvage pathway: 4, 4
- Ascorbate and aldarate metabolism: 4, 3
- Nitrogen metabolism: 4, 2
- Tetrahydrobiopterin metabolism: 3, 6
- Tyrosine metabolism: 3, 9
- ROS detoxification: 3, 12
- Polycyclic aromatic hydrocarbon degradation: 2, 1
- Benzoate degradation: 2, 2
- Aminobenzoate degradation: 2, 3
- Oxidative phosphorylation: 2, 5
- Others: 2, 2
- Nucleotide sugar metabolism: 2, 2
- tRNA Charging: 2, 2
- Lipopolysaccharide biosynthesis: 2, 4
- Squalene and cholesterol synthesis: 2, 2
- Biosynthesis of siderophore group nonribosomal peptides: 2, 2
- Carbon fixation pathways in prokaryotes: 1, 2
- Heparan sulfate degradation: 1, 2
- Miscellaneous: 1, 2
- Selenoamino acid metabolism: 1, 1
- Lipoate metabolism: 1, 1
- Zeatin biosynthesis: 1, 1